One subsystem of Coprococcus comes ATCC 27758 (cgj-tang/MAMBO_MCMC_run), a genome-scale metabolic model of Coprococcus comes ATCC 27758: 10 reactions and 17 genes.
The model file names no subsystems; reactions are grouped by the subsystem or pathway that their identifiers have in BiGG, VMH, KEGG or MetaCyc, so a group may be only a fragment of its pathway.

- Aminoacetaldehyde + H2O + NAD+ <=> Glycine + 2 H+ + NADH in the cytosol. aldehyde dehydrogenase (aminoacetaldehyde, nad[c]) (EC 1.2.1.3), encoded by 0000000.0.peg.3018.
- acetate + ATP <=> Acetyl phosphate + ADP in the cytosol. acetate kinase (EC 2.7.2.1), encoded by 0000000.0.peg.1687.
- Acetyl-CoA + phosphate <=> Acetyl phosphate + CoA in the cytosol. phosphotransacetylase (EC 2.3.1.8), encoded by 0000000.0.peg.22.
- ethanol + NAD+ <=> acetaldehyde + H+ + NADH in the cytosol. alcohol dehydrogenase (ethanol) (EC 1.1.1.1), encoded by 0000000.0.peg.428 or 0000000.0.peg.513.
- (R)-lactate + NAD+ <=> H+ + NADH + pyruvate in the cytosol. D-lactate dehydrogenase (EC 1.1.1.28), no gene assigned.
- 2 Ferricytochrome c + (S)-lactate <=> 2 Ferrocytochrome C + 2 H+ + pyruvate in the cytosol. L-Lactate dehydrogenase, reversible (EC 1.1.2.3), encoded by 0000000.0.peg.2274 or 0000000.0.peg.632.
- CoA + pyruvate => Acetyl-CoA + Formate in the cytosol. pyruvate formate lyase (EC 2.3.1.54), encoded by (0000000.0.peg.1568 and 0000000.0.peg.1569) or (0000000.0.peg.2730 and 0000000.0.peg.2731).
- Acetyl-CoA + Carboxybiotin-carboxyl-carrier protein => Holocarboxylase (biotin covalent bound to Lys residue of apoC) + Malonyl-CoA in the cytosol. Acetyl-CoA:carbon-dioxide ligase (ADP-forming) (EC 6.4.1.2), encoded by (0000000.0.peg.1949 and 0000000.0.peg.325) or 0000000.0.peg.325.
- Acetyl-CoA + CO2 + Reduced ferredoxin <=> CoA + Oxidized ferredoxin + H+ + pyruvate in the cytosol. Pyruvate-flavodoxin oxidoreductase (EC 1.2.7.-) (EC 1.2.7.1), encoded by 0000000.0.peg.1633.
- H+ + Oxaloacetate => CO2 + pyruvate in the cytosol. oxaloacetate decarboxylase (EC 1.1.1.38, 1.1.1.40, 4.1.1.3), encoded by 0000000.0.peg.321 and 0000000.0.peg.322 and 0000000.0.peg.323.

Genes: 0000000.0.peg.3018, 0000000.0.peg.1949, 0000000.0.peg.325, 0000000.0.peg.1687, 0000000.0.peg.428, 0000000.0.peg.513, 0000000.0.peg.2274, 0000000.0.peg.632, 0000000.0.peg.321, 0000000.0.peg.322, 0000000.0.peg.323, 0000000.0.peg.1568, 0000000.0.peg.1569, 0000000.0.peg.2730, 0000000.0.peg.2731, 0000000.0.peg.1633, 0000000.0.peg.22

Subsystem: Pyruvate metabolism